Tyrosine, Tryptophan, and Phenylalanine Metabolism in an organism or community that the file does not name
Subsystem of P2_A3 (Mvgnu/glyclact), a genome-scale metabolic model of an organism or community that the file does not name. It holds 23 reactions and 30 genes.
The model file names no subsystems; reactions are grouped by the subsystem or pathway that their identifiers have in BiGG, VMH, KEGG or MetaCyc, so a group may be only a fragment of its pathway.

1. Amidase (AMID2), EC 3.5.1.11, 3.5.1.4
   H2O + 2 Phenylacetamide -> Ammonium + Phenylacetic acid  (cytosol)
   Genes: JCDJINHA_02378

2. 3-deoxy-D-arabino-heptulosonate 7-phosphate synthetase (DDPA), EC 2.5.1.54
   D-Erythrose 4-phosphate + H2O + Phosphoenolpyruvate -> 2-Dehydro-3-deoxy-D-arabino-heptonate 7-phosphate + Phosphate  (cytosol)
   Genes: JCDJINHA_00993 or JCDJINHA_02212 or JCDJINHA_04700

3. 3-dehydroquinate synthase (DHQS), EC 4.2.3.4
   2-Dehydro-3-deoxy-D-arabino-heptonate 7-phosphate -> 3-Dehydroquinate + Phosphate  (cytosol)
   Genes: JCDJINHA_01824 or JCDJINHA_03562

4. 3-dehydroquinate dehydratase, irreversible (DHQTi), EC 4.2.1.10
   3-Dehydroquinate -> 3-Dehydroshikimate + H2O  (cytosol)
   Genes: JCDJINHA_02811 or JCDJINHA_03991 or JCDJINHA_04690

5. Shikimate dehydrogenase (SHK3Dr), EC 1.1.1.25, 1.1.1.282
   3-Dehydroshikimate + H+ + NADPH <-> NADP+ + Shikimate  (cytosol)
   Genes: JCDJINHA_04825

6. Shikimate kinase (SHKK), EC 2.7.1.71
   ATP + Shikimate -> ADP + H+ + Shikimate 5-phosphate  (cytosol)
   Genes: JCDJINHA_01824 or JCDJINHA_02488 or JCDJINHA_03561

7. 3-phosphoshikimate 1-carboxyvinyltransferase (PSCVT), EC 2.5.1.19
   Phosphoenolpyruvate + Shikimate 5-phosphate <-> 5-O-(1-Carboxyvinyl)-3-phosphoshikimate + Phosphate  (cytosol)
   Genes: JCDJINHA_01219

8. Chorismate synthase (CHORS), EC 4.2.3.5
   5-O-(1-Carboxyvinyl)-3-phosphoshikimate -> Chorismate + Phosphate  (cytosol)
   Genes: JCDJINHA_00758

9. Anthranilate synthase (ANS), EC 4.1.3.27
   Chorismate + L-Glutamine -> Anthranilate + L-Glutamate + H+ + Pyruvate  (cytosol)
   Genes: JCDJINHA_01081 or (JCDJINHA_03731 and JCDJINHA_03732)

10. Anthranilate phosphoribosyltransferase (ANPRT), EC 2.4.2.18
   Anthranilate + 5-Phospho-alpha-D-ribose 1-diphosphate -> Diphosphate + N-(5-Phospho-D-ribosyl)anthranilate  (cytosol)
   Genes: JCDJINHA_01081 or JCDJINHA_03732

11. Phosphoribosylanthranilate isomerase (irreversible) (PRAIi), EC 5.3.1.24
   N-(5-Phospho-D-ribosyl)anthranilate -> 1-(2-Carboxyphenylamino)-1-deoxy-D-ribulose 5-phosphate  (cytosol)
   Genes: JCDJINHA_03733

12. Indole-3-glycerol-phosphate synthase (IGPS), EC 4.1.1.48
   1-(2-Carboxyphenylamino)-1-deoxy-D-ribulose 5-phosphate + H+ -> C'-(3-Indolyl)-glycerol 3-phosphate + CO2 + H2O  (cytosol)
   Genes: JCDJINHA_03733

13. Tryptophan synthase (indoleglycerol phosphate) (TRPS1), EC 4.2.1.20
   C'-(3-Indolyl)-glycerol 3-phosphate + L-Serine -> Glyceraldehyde 3-phosphate + H2O + L-Tryptophan  (cytosol)
   Genes: JCDJINHA_03734 or (JCDJINHA_03734 and JCDJINHA_03735)

14. Tryptophan synthase (indoleglycerol phosphate) (TRPS3), EC 4.1.2.8, 4.2.1.20
   C'-(3-Indolyl)-glycerol 3-phosphate -> Glyceraldehyde 3-phosphate + Indole  (cytosol)
   Genes: JCDJINHA_03734 or (JCDJINHA_03734 and JCDJINHA_03735)

15. Tryptophan synthase (indole) (TRPS2), EC 4.2.1.122, 4.2.1.20
   Indole + L-Serine -> H2O + L-Tryptophan  (cytosol)
   Genes: JCDJINHA_03734 or (JCDJINHA_03734 and JCDJINHA_03735)

16. Phenylalanine transaminase (PHETA1), EC 2.6.1.1, 2.6.1.5, 2.6.1.57, 2.6.1.9
   2-Oxoglutarate + L-Phenylalanine <-> L-Glutamate + Phenylpyruvate  (cytosol)
   Genes: JCDJINHA_00877 or JCDJINHA_01238 or JCDJINHA_04370 or JCDJINHA_04682

17. Tyrosine transaminase (TYRTA), EC 2.6.1.1, 2.6.1.5, 2.6.1.57, 2.6.1.9
   2-Oxoglutarate + L-Tyrosine <-> 3-(4-Hydroxyphenyl)pyruvate + L-Glutamate  (cytosol)
   Genes: JCDJINHA_00877 or JCDJINHA_01238 or JCDJINHA_04370 or JCDJINHA_04682

18. Chorismate mutase (CHORM), EC 5.4.99.5
   Chorismate -> Prephenate  (cytosol)
   Genes: JCDJINHA_00812 or JCDJINHA_04697 or JCDJINHA_04699

19. Prephenate dehydrogenase (PPND), EC 1.3.1.12
   NAD+ + Prephenate -> 3-(4-Hydroxyphenyl)pyruvate + CO2 + NADH  (cytosol)
   Genes: JCDJINHA_04699

20. Prephenate dehydratase (PPNDH), EC 4.2.1.51, 4.2.1.91
   H+ + Prephenate -> CO2 + H2O + Phenylpyruvate  (cytosol)
   Genes: JCDJINHA_04697

21. Indole 3 pyruvate decarboxylase (INDPYRD), EC 4.1.1.43, 4.1.1.74
   H+ + Indolepyruvate <-> CO2 + Indole 3 acetaldehyde  (cytosol)
   Genes: JCDJINHA_00776

22. Aldehyde dehydrogenase  indole 3 acetaldehyde  NADP (ALDD20y), EC 1.2.1.5
   H2O + Indole 3 acetaldehyde + NADP+ -> 2 H+ + Indole 3 acetate + NADPH  (cytosol)
   Genes: JCDJINHA_01570

23. Phospho-L-tyrosine phosphatase (periplasmic) (TYRPpp)
   H2O + Phosphotyrosine -> Phosphate + L-Tyrosine  (periplasm)
   Genes: JCDJINHA_04369

Genes: JCDJINHA_01570, JCDJINHA_02378, JCDJINHA_01081, JCDJINHA_03732, JCDJINHA_03731, JCDJINHA_00812, JCDJINHA_04697, JCDJINHA_04699, JCDJINHA_00758, JCDJINHA_00993, JCDJINHA_02212, JCDJINHA_04700, JCDJINHA_01824, JCDJINHA_03562, JCDJINHA_02811, JCDJINHA_03991, JCDJINHA_04690, JCDJINHA_03733, JCDJINHA_00776, JCDJINHA_00877, JCDJINHA_01238, JCDJINHA_04370, JCDJINHA_04682, JCDJINHA_01219, JCDJINHA_04825, JCDJINHA_02488, JCDJINHA_03561, JCDJINHA_03734, JCDJINHA_03735, JCDJINHA_04369